# Taurine and hypotaurine metabolism - Rhodopseudomonas palustris BisA53
KEGG pathway rpe00430
Organism: Rhodopseudomonas palustris BisA53 (Prokaryotes > Bacteria > Alphaproteobacteria > Rhodopseudomonas)
Derived from the reference map by orthology, which does not show that the pathway is active here.
Class: Metabolism > Metabolism of other amino acids

[Phosphate acetyltransferase-acetate kinase pathway, acetyl-CoA => acetate (module M00579, complete in this genome)]
(1) Acetyl-CoA <=> Acetyl phosphate. Acetyl-CoA + Orthophosphate <=> CoA + Acetyl phosphate (R00230, EC 2.3.1.8). Catalysed by phosphate acetyltransferase: RPE_3863.
(2) Acetyl phosphate <=> Acetate. ATP + Acetate <=> ADP + Acetyl phosphate (R00315, EC 2.7.2.1). Catalysed by acetate kinase: RPE_3162.

[Further reactions]
* Sulfoacetaldehyde => Acetyl phosphate + Sulfite. Sulfoacetaldehyde + Orthophosphate <=> Acetyl phosphate + Sulfite (R05651, EC 2.3.3.15). Catalysed by sulfoacetaldehyde acetyltransferase: RPE_3201.
* Sulfoacetyl-CoA => Sulfoacetaldehyde. Sulfoacetaldehyde + CoA + NADP+ <=> Sulfoacetyl-CoA + NADPH + H+ (R09557, EC 1.2.1.81). Catalysed by sulfoacetaldehyde dehydrogenase: RPE_3204.
* Taurine => 5-L-Glutamyl-taurine. (5-L-Glutamyl)-peptide + Taurine <=> Peptide + 5-L-Glutamyl-taurine (R01687, EC 2.3.2.2). Catalysed by gamma-glutamyltranspeptidase / glutathione hydrolase: RPE_0024, RPE_1368.

[Modules complete in this genome]
* Phosphate acetyltransferase-acetate kinase pathway, acetyl-CoA => acetate (M00579)
